173675.0 (lanl/friendlyNets): Fructose and mannose metabolism
Organism: Sphingopyxis witflariensis
4 reactions and 3 genes.
The model file names no subsystems; reactions are grouped by the subsystem or pathway that their identifiers have in BiGG, VMH, KEGG or MetaCyc, so a group may be only a fragment of its pathway.

reaction | equation | compartment | EC | gene rule | PMID
rxn00634_c0: D-Glucitol:NAD+ 2-oxidoreductase | Sorbitol + NAD ⇌ NADH + H+ + D-Fructose | cytosol | 1.1.1.124, 1.1.1.138, 1.1.1.14 | WP_088474162.1 | -
rxn01329_c0: D-Mannose 6-phosphate 1,6-phosphomutase | D-mannose-6-phosphate ⇌ D-Mannose1-phosphate | cytosol | 5.4.2.8 | WP_088473689.1 | -
rxn00641_c0: GTP:alpha-D-mannose-1-phosphate guanylyltransferase | D-Mannose1-phosphate + GTP → GDP-mannose + PPi | cytosol | 2.7.7.13 | WP_088470841.1 | -
rxn00640_c0: GDP:D-mannose-1-phosphate guanylyltransferase | GDP + D-Mannose1-phosphate → Phosphate + GDP-mannose | cytosol | 2.7.7.22 | WP_088470841.1 | -

Genes: WP_088470841.1, WP_088474162.1, WP_088473689.1